# Caprolactam degradation - Pseudomonas aeruginosa PAO581
KEGG pathway paeo00930
Organism: Pseudomonas aeruginosa PAO581 (Prokaryotes > Bacteria > other Gammaproteobacteria > Pseudomonas)
The steps and any description are KEGG's general ones. This genome's genes are matched to them by orthology.
Class: Metabolism > Xenobiotics biodegradation and metabolism

Reactions
epsilon-Caprolactone => 6-Hydroxyhexanoic acid. epsilon-Caprolactone + H2O <=> 6-Hydroxyhexanoic acid (R03751, EC 3.1.1.83). Catalysed by epsilon-lactone hydrolase: M801_2162.
Adipyl-CoA => 5-Carboxy-2-pentenoyl-CoA. Adipyl-CoA + FAD <=> 5-Carboxy-2-pentenoyl-CoA + FADH2 (R06943, EC 1.3.99.-). Catalysed by acyl-CoA dehydrogenase: M801_1675.
5-Carboxy-2-pentenoyl-CoA => (3S)-3-Hydroxyadipyl-CoA. 5-Carboxy-2-pentenoyl-CoA + H2O <=> (3S)-3-Hydroxyadipyl-CoA (R06942, EC 4.2.1.17). Catalysed by enoyl-CoA hydratase: M801_1673, M801_3580; 3-hydroxyacyl-CoA dehydrogenase / enoyl-CoA hydratase / 3-hydroxybutyryl-CoA epimerase: M801_1784; 3-hydroxyacyl-CoA dehydrogenase / enoyl-CoA hydratase / 3-hydroxybutyryl-CoA epimerase / enoyl-CoA isomerase: fadB (M801_2985).
(3S)-3-Hydroxyadipyl-CoA => 3-Oxoadipyl-CoA. (3S)-3-Hydroxyadipyl-CoA + NAD+ <=> 3-Oxoadipyl-CoA + NADH + H+ (R06941, EC 1.1.1.35). Catalysed by 3-hydroxyacyl-CoA dehydrogenase / enoyl-CoA hydratase / 3-hydroxybutyryl-CoA epimerase: M801_1784; 3-hydroxyacyl-CoA dehydrogenase / enoyl-CoA hydratase / 3-hydroxybutyryl-CoA epimerase / enoyl-CoA isomerase: fadB.
Cyclohexane => Cyclohexanol. Cyclohexane + Oxygen + NADH + H+ <=> Cyclohexanol + NAD+ + H2O (R06945, EC 1.14.15.3). Catalysed by alkane 1-monooxygenase: alkB2 (M801_1566), alkB1 (M801_2516).
